Pathway: Biotin metabolism - Saccharolobus sp. E5-1-F
KEGG pathway sule00780
Organism: Saccharolobus sp. E5-1-F (Prokaryotes > Archaea > Thermoproteota > Saccharolobus)
The steps and any description are KEGG's general ones. This genome's genes are matched to them by orthology.
Class: Metabolism > Metabolism of cofactors and vitamins

[Reactions]
  3-Ketoglutaryl-[acp] methyl ester => 3-Hydroxyglutaryl-[acp] methyl ester. 3-Ketoglutaryl-[acp] methyl ester + NADPH + H+ <=> 3-Hydroxyglutaryl-[acp] methyl ester + NADP+ (R10116, EC 1.1.1.100). Catalysed by 3-oxoacyl-[acyl-carrier protein] reductase: fabG (GFS03_12135), GFS03_01975, GFS03_02045, GFS03_03015, GFS03_05465, GFS03_07025.
  3-Ketopimeloyl-[acp] methyl ester => 3-Hydroxypimeloyl-[acp] methyl ester. 3-Ketopimeloyl-[acp] methyl ester + NADPH + H+ <=> 3-Hydroxypimeloyl-[acp] methyl ester + NADP+ (R10120, EC 1.1.1.100). Catalysed by 3-oxoacyl-[acyl-carrier protein] reductase: fabG, GFS03_01975, GFS03_02045, GFS03_03015, GFS03_05465, GFS03_07025.
  Biotin => Biotinyl-5'-AMP. ATP + Biotin <=> Diphosphate + Biotinyl-5'-AMP (R01074, EC 6.3.4.15). Catalysed by BirA family transcriptional regulator, biotin operon repressor / biotin---[acetyl-CoA-carboxylase] ligase: GFS03_08440.
  Biotinyl-5'-AMP => Holo-[carboxylase]. Biotinyl-5'-AMP + Apo-[carboxylase] <=> AMP + Holo-[carboxylase] (R05145, EC 6.3.4.15). Catalysed by BirA family transcriptional regulator, biotin operon repressor / biotin---[acetyl-CoA-carboxylase] ligase: GFS03_08440.
